Path2Models BMID000000142122: Butirosin and neomycin biosynthesis
Organism: Desulfurococcus fermentans DSM 16532
1 reaction and 1 gene.
The model assigns no subsystems; reactions are grouped by the KEGG pathway of their KEGG reaction, so a group may be only a fragment of its pathway. Arrows are two-way because the pipeline did not curate directions.

1. ATP:D-glucose 6-phosphotransferase (MNXR2720_i), EC 2.7.1.1, 2.7.1.2
   H(+) + beta-D-glucose 6-phosphate(2-) + ADP <=> ATP + D-glucopyranose  (intracellular)
   Genes: DESFE_RS02885
   KEGG R00299